Apolipoprotein A-IV precursor (gene APOA4, UniProt P06727, HMDBP02093, locus 11q23); also called Apo-AIV, ApoA-IV (part 15 of 36)

Organism: Homo sapiens

Associated metabolites:
TG(14:1(9Z)/22:2(13Z,16Z)/22:1(13Z)) (PMID 22207575); TG(14:1(9Z)/22:2(13Z,16Z)/24:1(15Z)) (PMID 22207575); TG(14:1(9Z)/22:2(13Z,16Z)/18:2(9Z,12Z)) (PMID 22207575); TG(14:1(9Z)/22:2(13Z,16Z)/18:3(6Z,9Z,12Z)) (PMID 22207575); TG(14:1(9Z)/22:2(13Z,16Z)/20:2n6) (PMID 22207575); TG(14:1(9Z)/22:2(13Z,16Z)/20:3n6) (PMID 22207575); TG(14:1(9Z)/22:2(13Z,16Z)/20:4(5Z,8Z,11Z,14Z)) (PMID 22207575); TG(14:1(9Z)/22:2(13Z,16Z)/22:2(13Z,16Z)) (PMID 22207575); TG(14:1(9Z)/22:2(13Z,16Z)/22:4(7Z,10Z,13Z,16Z)) (PMID 22207575); TG(14:1(9Z)/22:2(13Z,16Z)/22:5(4Z,7Z,10Z,13Z,16Z)) (PMID 22207575); TG(14:1(9Z)/22:2(13Z,16Z)/18:3(9Z,12Z,15Z)) (PMID 22207575); TG(14:1(9Z)/22:2(13Z,16Z)/18:4(6Z,9Z,12Z,15Z)) (PMID 22207575); TG(14:1(9Z)/22:2(13Z,16Z)/20:4(8Z,11Z,14Z,17Z)) (PMID 22207575); TG(14:1(9Z)/22:2(13Z,16Z)/20:5(5Z,8Z,11Z,14Z,17Z)) (PMID 22207575); TG(14:1(9Z)/22:2(13Z,16Z)/22:5(7Z,10Z,13Z,16Z,19Z)) (PMID 22207575); TG(14:1(9Z)/22:2(13Z,16Z)/22:6(4Z,7Z,10Z,13Z,16Z,19Z)) (PMID 22207575); TG(14:1(9Z)/22:2(13Z,16Z)/O-18:0) (PMID 22207575); TG(14:1(9Z)/22:4(7Z,10Z,13Z,16Z)/14:1(9Z)) (PMID 22207575); TG(14:1(9Z)/22:4(7Z,10Z,13Z,16Z)/16:1(9Z)) (PMID 22207575); TG(14:1(9Z)/22:4(7Z,10Z,13Z,16Z)/18:1(11Z)) (PMID 22207575); TG(14:1(9Z)/22:4(7Z,10Z,13Z,16Z)/18:1(9Z)) (PMID 22207575); TG(14:1(9Z)/22:4(7Z,10Z,13Z,16Z)/20:1(11Z)) (PMID 22207575); TG(14:1(9Z)/22:4(7Z,10Z,13Z,16Z)/20:3(5Z,8Z,11Z)) (PMID 22207575); TG(14:1(9Z)/22:4(7Z,10Z,13Z,16Z)/22:1(13Z)) (PMID 22207575); TG(14:1(9Z)/22:4(7Z,10Z,13Z,16Z)/24:1(15Z)) (PMID 22207575); TG(14:1(9Z)/22:4(7Z,10Z,13Z,16Z)/18:2(9Z,12Z)) (PMID 22207575); TG(14:1(9Z)/22:4(7Z,10Z,13Z,16Z)/18:3(6Z,9Z,12Z)) (PMID 22207575); TG(14:1(9Z)/22:4(7Z,10Z,13Z,16Z)/20:2n6) (PMID 22207575); TG(14:1(9Z)/22:4(7Z,10Z,13Z,16Z)/20:3n6) (PMID 22207575); TG(14:1(9Z)/22:4(7Z,10Z,13Z,16Z)/20:4(5Z,8Z,11Z,14Z)) (PMID 22207575); TG(14:1(9Z)/22:4(7Z,10Z,13Z,16Z)/22:2(13Z,16Z)) (PMID 22207575); TG(14:1(9Z)/22:4(7Z,10Z,13Z,16Z)/22:4(7Z,10Z,13Z,16Z)) (PMID 22207575); TG(14:1(9Z)/22:4(7Z,10Z,13Z,16Z)/22:5(4Z,7Z,10Z,13Z,16Z)) (PMID 22207575); TG(14:1(9Z)/22:4(7Z,10Z,13Z,16Z)/18:3(9Z,12Z,15Z)) (PMID 22207575); TG(14:1(9Z)/22:4(7Z,10Z,13Z,16Z)/18:4(6Z,9Z,12Z,15Z)) (PMID 22207575); TG(14:1(9Z)/22:4(7Z,10Z,13Z,16Z)/20:4(8Z,11Z,14Z,17Z)) (PMID 22207575); TG(14:1(9Z)/22:4(7Z,10Z,13Z,16Z)/20:5(5Z,8Z,11Z,14Z,17Z)) (PMID 22207575); TG(14:1(9Z)/22:4(7Z,10Z,13Z,16Z)/22:5(7Z,10Z,13Z,16Z,19Z)) (PMID 22207575); TG(14:1(9Z)/22:4(7Z,10Z,13Z,16Z)/22:6(4Z,7Z,10Z,13Z,16Z,19Z)) (PMID 22207575); TG(14:1(9Z)/22:4(7Z,10Z,13Z,16Z)/O-18:0) (PMID 22207575); TG(14:1(9Z)/22:5(4Z,7Z,10Z,13Z,16Z)/14:1(9Z)) (PMID 22207575); TG(14:1(9Z)/22:5(4Z,7Z,10Z,13Z,16Z)/16:1(9Z)) (PMID 22207575); TG(14:1(9Z)/22:5(4Z,7Z,10Z,13Z,16Z)/18:1(11Z)) (PMID 22207575); TG(14:1(9Z)/22:5(4Z,7Z,10Z,13Z,16Z)/18:1(9Z)) (PMID 22207575); TG(14:1(9Z)/22:5(4Z,7Z,10Z,13Z,16Z)/20:1(11Z)) (PMID 22207575); TG(14:1(9Z)/22:5(4Z,7Z,10Z,13Z,16Z)/20:3(5Z,8Z,11Z)) (PMID 22207575); TG(14:1(9Z)/22:5(4Z,7Z,10Z,13Z,16Z)/22:1(13Z)) (PMID 22207575); TG(14:1(9Z)/22:5(4Z,7Z,10Z,13Z,16Z)/24:1(15Z)) (PMID 22207575); TG(14:1(9Z)/22:5(4Z,7Z,10Z,13Z,16Z)/18:2(9Z,12Z)) (PMID 22207575); TG(14:1(9Z)/22:5(4Z,7Z,10Z,13Z,16Z)/18:3(6Z,9Z,12Z)) (PMID 22207575); TG(14:1(9Z)/22:5(4Z,7Z,10Z,13Z,16Z)/20:2n6) (PMID 22207575); TG(14:1(9Z)/22:5(4Z,7Z,10Z,13Z,16Z)/20:3n6) (PMID 22207575); TG(14:1(9Z)/22:5(4Z,7Z,10Z,13Z,16Z)/20:4(5Z,8Z,11Z,14Z)) (PMID 22207575); TG(14:1(9Z)/22:5(4Z,7Z,10Z,13Z,16Z)/22:2(13Z,16Z)) (PMID 22207575); TG(14:1(9Z)/22:5(4Z,7Z,10Z,13Z,16Z)/22:4(7Z,10Z,13Z,16Z)) (PMID 22207575); TG(14:1(9Z)/22:5(4Z,7Z,10Z,13Z,16Z)/22:5(4Z,7Z,10Z,13Z,16Z)) (PMID 22207575); TG(14:1(9Z)/22:5(4Z,7Z,10Z,13Z,16Z)/18:3(9Z,12Z,15Z)) (PMID 22207575); TG(14:1(9Z)/22:5(4Z,7Z,10Z,13Z,16Z)/18:4(6Z,9Z,12Z,15Z)) (PMID 22207575); TG(14:1(9Z)/22:5(4Z,7Z,10Z,13Z,16Z)/20:4(8Z,11Z,14Z,17Z)) (PMID 22207575); TG(14:1(9Z)/22:5(4Z,7Z,10Z,13Z,16Z)/20:5(5Z,8Z,11Z,14Z,17Z)) (PMID 22207575); TG(14:1(9Z)/22:5(4Z,7Z,10Z,13Z,16Z)/22:5(7Z,10Z,13Z,16Z,19Z)) (PMID 22207575); TG(14:1(9Z)/22:5(4Z,7Z,10Z,13Z,16Z)/22:6(4Z,7Z,10Z,13Z,16Z,19Z)) (PMID 22207575); TG(14:1(9Z)/22:5(4Z,7Z,10Z,13Z,16Z)/O-18:0) (PMID 22207575); TG(14:1(9Z)/18:3(9Z,12Z,15Z)/14:1(9Z)) (PMID 22207575); TG(14:1(9Z)/18:3(9Z,12Z,15Z)/16:1(9Z)) (PMID 22207575); TG(14:1(9Z)/18:3(9Z,12Z,15Z)/18:1(11Z)) (PMID 22207575); TG(14:1(9Z)/18:3(9Z,12Z,15Z)/18:1(9Z)) (PMID 22207575); TG(14:1(9Z)/18:3(9Z,12Z,15Z)/20:1(11Z)) (PMID 22207575); TG(14:1(9Z)/18:3(9Z,12Z,15Z)/20:3(5Z,8Z,11Z)) (PMID 22207575); TG(14:1(9Z)/18:3(9Z,12Z,15Z)/22:1(13Z)) (PMID 22207575); TG(14:1(9Z)/18:3(9Z,12Z,15Z)/24:1(15Z)) (PMID 22207575); TG(14:1(9Z)/18:3(9Z,12Z,15Z)/18:2(9Z,12Z)) (PMID 22207575); TG(14:1(9Z)/18:3(9Z,12Z,15Z)/18:3(6Z,9Z,12Z)) (PMID 22207575); TG(14:1(9Z)/18:3(9Z,12Z,15Z)/20:2n6) (PMID 22207575); TG(14:1(9Z)/18:3(9Z,12Z,15Z)/20:3n6) (PMID 22207575); TG(14:1(9Z)/18:3(9Z,12Z,15Z)/20:4(5Z,8Z,11Z,14Z)) (PMID 22207575); TG(14:1(9Z)/18:3(9Z,12Z,15Z)/22:2(13Z,16Z)) (PMID 22207575); TG(14:1(9Z)/18:3(9Z,12Z,15Z)/22:4(7Z,10Z,13Z,16Z)) (PMID 22207575); TG(14:1(9Z)/18:3(9Z,12Z,15Z)/22:5(4Z,7Z,10Z,13Z,16Z)) (PMID 22207575); TG(14:1(9Z)/18:3(9Z,12Z,15Z)/18:3(9Z,12Z,15Z)) (PMID 22207575); TG(14:1(9Z)/18:3(9Z,12Z,15Z)/18:4(6Z,9Z,12Z,15Z)) (PMID 22207575); TG(14:1(9Z)/18:3(9Z,12Z,15Z)/20:4(8Z,11Z,14Z,17Z)) (PMID 22207575); TG(14:1(9Z)/18:3(9Z,12Z,15Z)/20:5(5Z,8Z,11Z,14Z,17Z)) (PMID 22207575); TG(14:1(9Z)/18:3(9Z,12Z,15Z)/22:5(7Z,10Z,13Z,16Z,19Z)) (PMID 22207575); TG(14:1(9Z)/18:3(9Z,12Z,15Z)/22:6(4Z,7Z,10Z,13Z,16Z,19Z)) (PMID 22207575); TG(14:1(9Z)/18:3(9Z,12Z,15Z)/O-18:0) (PMID 22207575); TG(14:1(9Z)/18:4(6Z,9Z,12Z,15Z)/14:1(9Z)) (PMID 22207575); TG(14:1(9Z)/18:4(6Z,9Z,12Z,15Z)/16:1(9Z)) (PMID 22207575); TG(14:1(9Z)/18:4(6Z,9Z,12Z,15Z)/18:1(11Z)) (PMID 22207575); TG(14:1(9Z)/18:4(6Z,9Z,12Z,15Z)/18:1(9Z)) (PMID 22207575); TG(14:1(9Z)/18:4(6Z,9Z,12Z,15Z)/20:1(11Z)) (PMID 22207575); TG(14:1(9Z)/18:4(6Z,9Z,12Z,15Z)/20:3(5Z,8Z,11Z)) (PMID 22207575); TG(14:1(9Z)/18:4(6Z,9Z,12Z,15Z)/22:1(13Z)) (PMID 22207575); TG(14:1(9Z)/18:4(6Z,9Z,12Z,15Z)/24:1(15Z)) (PMID 22207575); TG(14:1(9Z)/18:4(6Z,9Z,12Z,15Z)/18:2(9Z,12Z)) (PMID 22207575); TG(14:1(9Z)/18:4(6Z,9Z,12Z,15Z)/18:3(6Z,9Z,12Z)) (PMID 22207575); TG(14:1(9Z)/18:4(6Z,9Z,12Z,15Z)/20:2n6) (PMID 22207575); TG(14:1(9Z)/18:4(6Z,9Z,12Z,15Z)/20:3n6) (PMID 22207575); TG(14:1(9Z)/18:4(6Z,9Z,12Z,15Z)/20:4(5Z,8Z,11Z,14Z)) (PMID 22207575); TG(14:1(9Z)/18:4(6Z,9Z,12Z,15Z)/22:2(13Z,16Z)) (PMID 22207575); TG(14:1(9Z)/18:4(6Z,9Z,12Z,15Z)/22:4(7Z,10Z,13Z,16Z)) (PMID 22207575); TG(14:1(9Z)/18:4(6Z,9Z,12Z,15Z)/22:5(4Z,7Z,10Z,13Z,16Z)) (PMID 22207575); TG(14:1(9Z)/18:4(6Z,9Z,12Z,15Z)/18:3(9Z,12Z,15Z)) (PMID 22207575); TG(14:1(9Z)/18:4(6Z,9Z,12Z,15Z)/18:4(6Z,9Z,12Z,15Z)) (PMID 22207575); TG(14:1(9Z)/18:4(6Z,9Z,12Z,15Z)/20:4(8Z,11Z,14Z,17Z)) (PMID 22207575); TG(14:1(9Z)/18:4(6Z,9Z,12Z,15Z)/20:5(5Z,8Z,11Z,14Z,17Z)) (PMID 22207575); TG(14:1(9Z)/18:4(6Z,9Z,12Z,15Z)/22:5(7Z,10Z,13Z,16Z,19Z)) (PMID 22207575); TG(14:1(9Z)/18:4(6Z,9Z,12Z,15Z)/22:6(4Z,7Z,10Z,13Z,16Z,19Z)) (PMID 22207575); TG(14:1(9Z)/18:4(6Z,9Z,12Z,15Z)/O-18:0) (PMID 22207575); TG(14:1(9Z)/20:4(8Z,11Z,14Z,17Z)/14:1(9Z)) (PMID 22207575); TG(14:1(9Z)/20:4(8Z,11Z,14Z,17Z)/16:1(9Z)) (PMID 22207575); TG(14:1(9Z)/20:4(8Z,11Z,14Z,17Z)/18:1(11Z)) (PMID 22207575); TG(14:1(9Z)/20:4(8Z,11Z,14Z,17Z)/18:1(9Z)) (PMID 22207575); TG(14:1(9Z)/20:4(8Z,11Z,14Z,17Z)/20:1(11Z)) (PMID 22207575); TG(14:1(9Z)/20:4(8Z,11Z,14Z,17Z)/20:3(5Z,8Z,11Z)) (PMID 22207575); TG(14:1(9Z)/20:4(8Z,11Z,14Z,17Z)/22:1(13Z)) (PMID 22207575); TG(14:1(9Z)/20:4(8Z,11Z,14Z,17Z)/24:1(15Z)) (PMID 22207575); TG(14:1(9Z)/20:4(8Z,11Z,14Z,17Z)/18:2(9Z,12Z)) (PMID 22207575); TG(14:1(9Z)/20:4(8Z,11Z,14Z,17Z)/18:3(6Z,9Z,12Z)) (PMID 22207575); TG(14:1(9Z)/20:4(8Z,11Z,14Z,17Z)/20:2n6) (PMID 22207575); TG(14:1(9Z)/20:4(8Z,11Z,14Z,17Z)/20:3n6) (PMID 22207575); TG(14:1(9Z)/20:4(8Z,11Z,14Z,17Z)/20:4(5Z,8Z,11Z,14Z)) (PMID 22207575); TG(14:1(9Z)/20:4(8Z,11Z,14Z,17Z)/22:2(13Z,16Z)) (PMID 22207575); TG(14:1(9Z)/20:4(8Z,11Z,14Z,17Z)/22:4(7Z,10Z,13Z,16Z)) (PMID 22207575); TG(14:1(9Z)/20:4(8Z,11Z,14Z,17Z)/22:5(4Z,7Z,10Z,13Z,16Z)) (PMID 22207575); TG(14:1(9Z)/20:4(8Z,11Z,14Z,17Z)/18:3(9Z,12Z,15Z)) (PMID 22207575); TG(14:1(9Z)/20:4(8Z,11Z,14Z,17Z)/18:4(6Z,9Z,12Z,15Z)) (PMID 22207575); TG(14:1(9Z)/20:4(8Z,11Z,14Z,17Z)/20:4(8Z,11Z,14Z,17Z)) (PMID 22207575); TG(14:1(9Z)/20:4(8Z,11Z,14Z,17Z)/20:5(5Z,8Z,11Z,14Z,17Z)) (PMID 22207575); TG(14:1(9Z)/20:4(8Z,11Z,14Z,17Z)/22:5(7Z,10Z,13Z,16Z,19Z)) (PMID 22207575); TG(14:1(9Z)/20:4(8Z,11Z,14Z,17Z)/22:6(4Z,7Z,10Z,13Z,16Z,19Z)) (PMID 22207575); TG(14:1(9Z)/20:4(8Z,11Z,14Z,17Z)/O-18:0) (PMID 22207575); TG(14:1(9Z)/20:5(5Z,8Z,11Z,14Z,17Z)/14:1(9Z)) (PMID 22207575); TG(14:1(9Z)/20:5(5Z,8Z,11Z,14Z,17Z)/16:1(9Z)) (PMID 22207575); TG(14:1(9Z)/20:5(5Z,8Z,11Z,14Z,17Z)/18:1(11Z)) (PMID 22207575); TG(14:1(9Z)/20:5(5Z,8Z,11Z,14Z,17Z)/18:1(9Z)) (PMID 22207575); TG(14:1(9Z)/20:5(5Z,8Z,11Z,14Z,17Z)/20:1(11Z)) (PMID 22207575); TG(14:1(9Z)/20:5(5Z,8Z,11Z,14Z,17Z)/20:3(5Z,8Z,11Z)) (PMID 22207575); TG(14:1(9Z)/20:5(5Z,8Z,11Z,14Z,17Z)/22:1(13Z)) (PMID 22207575); TG(14:1(9Z)/20:5(5Z,8Z,11Z,14Z,17Z)/24:1(15Z)) (PMID 22207575); TG(14:1(9Z)/20:5(5Z,8Z,11Z,14Z,17Z)/18:2(9Z,12Z)) (PMID 22207575); TG(14:1(9Z)/20:5(5Z,8Z,11Z,14Z,17Z)/18:3(6Z,9Z,12Z)) (PMID 22207575); TG(14:1(9Z)/20:5(5Z,8Z,11Z,14Z,17Z)/20:2n6) (PMID 22207575); TG(14:1(9Z)/20:5(5Z,8Z,11Z,14Z,17Z)/20:3n6) (PMID 22207575); TG(14:1(9Z)/20:5(5Z,8Z,11Z,14Z,17Z)/20:4(5Z,8Z,11Z,14Z)) (PMID 22207575); TG(14:1(9Z)/20:5(5Z,8Z,11Z,14Z,17Z)/22:2(13Z,16Z)) (PMID 22207575); TG(14:1(9Z)/20:5(5Z,8Z,11Z,14Z,17Z)/22:4(7Z,10Z,13Z,16Z)) (PMID 22207575); TG(14:1(9Z)/20:5(5Z,8Z,11Z,14Z,17Z)/22:5(4Z,7Z,10Z,13Z,16Z)) (PMID 22207575); TG(14:1(9Z)/20:5(5Z,8Z,11Z,14Z,17Z)/18:3(9Z,12Z,15Z)) (PMID 22207575); TG(14:1(9Z)/20:5(5Z,8Z,11Z,14Z,17Z)/18:4(6Z,9Z,12Z,15Z)) (PMID 22207575); TG(14:1(9Z)/20:5(5Z,8Z,11Z,14Z,17Z)/20:4(8Z,11Z,14Z,17Z)) (PMID 22207575); TG(14:1(9Z)/20:5(5Z,8Z,11Z,14Z,17Z)/20:5(5Z,8Z,11Z,14Z,17Z)) (PMID 22207575); TG(14:1(9Z)/20:5(5Z,8Z,11Z,14Z,17Z)/22:5(7Z,10Z,13Z,16Z,19Z)) (PMID 22207575); TG(14:1(9Z)/20:5(5Z,8Z,11Z,14Z,17Z)/22:6(4Z,7Z,10Z,13Z,16Z,19Z)) (PMID 22207575); TG(14:1(9Z)/20:5(5Z,8Z,11Z,14Z,17Z)/O-18:0) (PMID 22207575); TG(14:1(9Z)/22:5(7Z,10Z,13Z,16Z,19Z)/14:1(9Z)) (PMID 22207575); TG(14:1(9Z)/22:5(7Z,10Z,13Z,16Z,19Z)/16:1(9Z)) (PMID 22207575); TG(14:1(9Z)/22:5(7Z,10Z,13Z,16Z,19Z)/18:1(11Z)) (PMID 22207575); TG(14:1(9Z)/22:5(7Z,10Z,13Z,16Z,19Z)/18:1(9Z)) (PMID 22207575); TG(14:1(9Z)/22:5(7Z,10Z,13Z,16Z,19Z)/20:1(11Z)) (PMID 22207575); TG(14:1(9Z)/22:5(7Z,10Z,13Z,16Z,19Z)/20:3(5Z,8Z,11Z)) (PMID 22207575); TG(14:1(9Z)/22:5(7Z,10Z,13Z,16Z,19Z)/22:1(13Z)) (PMID 22207575); TG(14:1(9Z)/22:5(7Z,10Z,13Z,16Z,19Z)/24:1(15Z)) (PMID 22207575); TG(14:1(9Z)/22:5(7Z,10Z,13Z,16Z,19Z)/18:2(9Z,12Z)) (PMID 22207575); TG(14:1(9Z)/22:5(7Z,10Z,13Z,16Z,19Z)/18:3(6Z,9Z,12Z)) (PMID 22207575); TG(14:1(9Z)/22:5(7Z,10Z,13Z,16Z,19Z)/20:2n6) (PMID 22207575); TG(14:1(9Z)/22:5(7Z,10Z,13Z,16Z,19Z)/20:3n6) (PMID 22207575); TG(14:1(9Z)/22:5(7Z,10Z,13Z,16Z,19Z)/20:4(5Z,8Z,11Z,14Z)) (PMID 22207575); TG(14:1(9Z)/22:5(7Z,10Z,13Z,16Z,19Z)/22:2(13Z,16Z)) (PMID 22207575); TG(14:1(9Z)/22:5(7Z,10Z,13Z,16Z,19Z)/22:4(7Z,10Z,13Z,16Z)) (PMID 22207575); TG(14:1(9Z)/22:5(7Z,10Z,13Z,16Z,19Z)/22:5(4Z,7Z,10Z,13Z,16Z)) (PMID 22207575); TG(14:1(9Z)/22:5(7Z,10Z,13Z,16Z,19Z)/18:3(9Z,12Z,15Z)) (PMID 22207575); TG(14:1(9Z)/22:5(7Z,10Z,13Z,16Z,19Z)/18:4(6Z,9Z,12Z,15Z)) (PMID 22207575); TG(14:1(9Z)/22:5(7Z,10Z,13Z,16Z,19Z)/20:4(8Z,11Z,14Z,17Z)) (PMID 22207575); TG(14:1(9Z)/22:5(7Z,10Z,13Z,16Z,19Z)/20:5(5Z,8Z,11Z,14Z,17Z)) (PMID 22207575); TG(14:1(9Z)/22:5(7Z,10Z,13Z,16Z,19Z)/22:5(7Z,10Z,13Z,16Z,19Z)) (PMID 22207575); TG(14:1(9Z)/22:5(7Z,10Z,13Z,16Z,19Z)/22:6(4Z,7Z,10Z,13Z,16Z,19Z)) (PMID 22207575); TG(14:1(9Z)/22:5(7Z,10Z,13Z,16Z,19Z)/O-18:0) (PMID 22207575); TG(14:1(9Z)/22:6(4Z,7Z,10Z,13Z,16Z,19Z)/14:1(9Z)) (PMID 22207575); TG(14:1(9Z)/22:6(4Z,7Z,10Z,13Z,16Z,19Z)/16:1(9Z)) (PMID 22207575); TG(14:1(9Z)/22:6(4Z,7Z,10Z,13Z,16Z,19Z)/18:1(11Z)) (PMID 22207575); TG(14:1(9Z)/22:6(4Z,7Z,10Z,13Z,16Z,19Z)/18:1(9Z)) (PMID 22207575); TG(14:1(9Z)/22:6(4Z,7Z,10Z,13Z,16Z,19Z)/20:1(11Z)) (PMID 22207575); TG(14:1(9Z)/22:6(4Z,7Z,10Z,13Z,16Z,19Z)/20:3(5Z,8Z,11Z)) (PMID 22207575); TG(14:1(9Z)/22:6(4Z,7Z,10Z,13Z,16Z,19Z)/22:1(13Z)) (PMID 22207575); TG(14:1(9Z)/22:6(4Z,7Z,10Z,13Z,16Z,19Z)/24:1(15Z)) (PMID 22207575); TG(14:1(9Z)/22:6(4Z,7Z,10Z,13Z,16Z,19Z)/18:2(9Z,12Z)) (PMID 22207575); TG(14:1(9Z)/22:6(4Z,7Z,10Z,13Z,16Z,19Z)/18:3(6Z,9Z,12Z)) (PMID 22207575); TG(14:1(9Z)/22:6(4Z,7Z,10Z,13Z,16Z,19Z)/20:2n6) (PMID 22207575); TG(14:1(9Z)/22:6(4Z,7Z,10Z,13Z,16Z,19Z)/20:3n6) (PMID 22207575); TG(14:1(9Z)/22:6(4Z,7Z,10Z,13Z,16Z,19Z)/20:4(5Z,8Z,11Z,14Z)) (PMID 22207575); TG(14:1(9Z)/22:6(4Z,7Z,10Z,13Z,16Z,19Z)/22:2(13Z,16Z)) (PMID 22207575); TG(14:1(9Z)/22:6(4Z,7Z,10Z,13Z,16Z,19Z)/22:4(7Z,10Z,13Z,16Z)) (PMID 22207575); TG(14:1(9Z)/22:6(4Z,7Z,10Z,13Z,16Z,19Z)/22:5(4Z,7Z,10Z,13Z,16Z)) (PMID 22207575); TG(14:1(9Z)/22:6(4Z,7Z,10Z,13Z,16Z,19Z)/18:3(9Z,12Z,15Z)) (PMID 22207575); TG(14:1(9Z)/22:6(4Z,7Z,10Z,13Z,16Z,19Z)/18:4(6Z,9Z,12Z,15Z)) (PMID 22207575); TG(14:1(9Z)/22:6(4Z,7Z,10Z,13Z,16Z,19Z)/20:4(8Z,11Z,14Z,17Z)) (PMID 22207575); TG(14:1(9Z)/22:6(4Z,7Z,10Z,13Z,16Z,19Z)/20:5(5Z,8Z,11Z,14Z,17Z)) (PMID 22207575); TG(14:1(9Z)/22:6(4Z,7Z,10Z,13Z,16Z,19Z)/22:5(7Z,10Z,13Z,16Z,19Z)) (PMID 22207575); TG(14:1(9Z)/22:6(4Z,7Z,10Z,13Z,16Z,19Z)/22:6(4Z,7Z,10Z,13Z,16Z,19Z)) (PMID 22207575); TG(14:1(9Z)/22:6(4Z,7Z,10Z,13Z,16Z,19Z)/O-18:0) (PMID 22207575); TG(14:1(9Z)/O-18:0/14:1(9Z)) (PMID 22207575); TG(14:1(9Z)/O-18:0/16:1(9Z)) (PMID 22207575); TG(14:1(9Z)/O-18:0/18:1(11Z)) (PMID 22207575); TG(14:1(9Z)/O-18:0/18:1(9Z)) (PMID 22207575); TG(14:1(9Z)/O-18:0/20:1(11Z)) (PMID 22207575); TG(14:1(9Z)/O-18:0/20:3(5Z,8Z,11Z)) (PMID 22207575); TG(14:1(9Z)/O-18:0/22:1(13Z)) (PMID 22207575); TG(14:1(9Z)/O-18:0/24:1(15Z)) (PMID 22207575); TG(14:1(9Z)/O-18:0/18:2(9Z,12Z)) (PMID 22207575); TG(14:1(9Z)/O-18:0/18:3(6Z,9Z,12Z)) (PMID 22207575); TG(14:1(9Z)/O-18:0/20:2n6) (PMID 22207575); TG(14:1(9Z)/O-18:0/20:3n6) (PMID 22207575); TG(14:1(9Z)/O-18:0/20:4(5Z,8Z,11Z,14Z)) (PMID 22207575); TG(14:1(9Z)/O-18:0/22:2(13Z,16Z)) (PMID 22207575); TG(14:1(9Z)/O-18:0/22:4(7Z,10Z,13Z,16Z)) (PMID 22207575); TG(14:1(9Z)/O-18:0/22:5(4Z,7Z,10Z,13Z,16Z)) (PMID 22207575); TG(14:1(9Z)/O-18:0/18:3(9Z,12Z,15Z)) (PMID 22207575); TG(14:1(9Z)/O-18:0/18:4(6Z,9Z,12Z,15Z)) (PMID 22207575); TG(14:1(9Z)/O-18:0/20:4(8Z,11Z,14Z,17Z)) (PMID 22207575); TG(14:1(9Z)/O-18:0/20:5(5Z,8Z,11Z,14Z,17Z)) (PMID 22207575); TG(14:1(9Z)/O-18:0/22:5(7Z,10Z,13Z,16Z,19Z)) (PMID 22207575); TG(14:1(9Z)/O-18:0/22:6(4Z,7Z,10Z,13Z,16Z,19Z)) (PMID 22207575); TG(16:1(9Z)/14:0/20:1(11Z)) (PMID 22207575); TG(16:1(9Z)/14:0/20:3(5Z,8Z,11Z)) (PMID 22207575); TG(16:1(9Z)/14:0/22:1(13Z)) (PMID 22207575); TG(16:1(9Z)/14:0/24:1(15Z)) (PMID 22207575); TG(16:1(9Z)/14:0/18:3(6Z,9Z,12Z)) (PMID 22207575); TG(16:1(9Z)/14:0/20:2n6) (PMID 22207575); TG(16:1(9Z)/14:0/20:3n6) (PMID 22207575); TG(16:1(9Z)/14:0/20:4(5Z,8Z,11Z,14Z)) (PMID 22207575); TG(16:1(9Z)/14:0/22:2(13Z,16Z)) (PMID 22207575); TG(16:1(9Z)/14:0/22:4(7Z,10Z,13Z,16Z)) (PMID 22207575); TG(16:1(9Z)/14:0/22:5(4Z,7Z,10Z,13Z,16Z)) (PMID 22207575); TG(16:1(9Z)/14:0/18:3(9Z,12Z,15Z)) (PMID 22207575); TG(16:1(9Z)/14:0/18:4(6Z,9Z,12Z,15Z)) (PMID 22207575); TG(16:1(9Z)/14:0/20:4(8Z,11Z,14Z,17Z)) (PMID 22207575); TG(16:1(9Z)/14:0/20:5(5Z,8Z,11Z,14Z,17Z)) (PMID 22207575); TG(16:1(9Z)/14:0/22:5(7Z,10Z,13Z,16Z,19Z)) (PMID 22207575); TG(16:1(9Z)/14:0/22:6(4Z,7Z,10Z,13Z,16Z,19Z)) (PMID 22207575); TG(16:1(9Z)/14:0/O-18:0) (PMID 22207575); TG(16:1(9Z)/15:0/16:1(9Z)) (PMID 22207575); TG(16:1(9Z)/15:0/18:1(11Z)) (PMID 22207575); TG(16:1(9Z)/15:0/18:1(9Z)) (PMID 22207575); TG(16:1(9Z)/15:0/20:1(11Z)) (PMID 22207575); TG(16:1(9Z)/15:0/20:3(5Z,8Z,11Z)) (PMID 22207575); TG(16:1(9Z)/15:0/22:1(13Z)) (PMID 22207575); TG(16:1(9Z)/15:0/24:1(15Z)) (PMID 22207575); TG(16:1(9Z)/15:0/18:2(9Z,12Z)) (PMID 22207575); TG(16:1(9Z)/15:0/18:3(6Z,9Z,12Z)) (PMID 22207575); TG(16:1(9Z)/15:0/20:2n6) (PMID 22207575); TG(16:1(9Z)/15:0/20:3n6) (PMID 22207575); TG(16:1(9Z)/15:0/20:4(5Z,8Z,11Z,14Z)) (PMID 22207575); TG(16:1(9Z)/15:0/22:2(13Z,16Z)) (PMID 22207575); TG(16:1(9Z)/15:0/22:4(7Z,10Z,13Z,16Z)) (PMID 22207575); TG(16:1(9Z)/15:0/22:5(4Z,7Z,10Z,13Z,16Z)) (PMID 22207575); TG(16:1(9Z)/15:0/18:3(9Z,12Z,15Z)) (PMID 22207575); TG(16:1(9Z)/15:0/18:4(6Z,9Z,12Z,15Z)) (PMID 22207575); TG(16:1(9Z)/15:0/20:4(8Z,11Z,14Z,17Z)) (PMID 22207575); TG(16:1(9Z)/15:0/20:5(5Z,8Z,11Z,14Z,17Z)) (PMID 22207575); TG(16:1(9Z)/15:0/22:5(7Z,10Z,13Z,16Z,19Z)) (PMID 22207575); TG(16:1(9Z)/15:0/22:6(4Z,7Z,10Z,13Z,16Z,19Z)) (PMID 22207575); TG(16:1(9Z)/15:0/O-18:0) (PMID 22207575); TG(16:1(9Z)/16:0/16:1(9Z)) (PMID 22207575); TG(16:1(9Z)/16:0/18:1(9Z)) (PMID 22207575); TG(16:1(9Z)/16:0/20:1(11Z)) (PMID 22207575); TG(16:1(9Z)/16:0/20:3(5Z,8Z,11Z)) (PMID 22207575); TG(16:1(9Z)/16:0/22:1(13Z)) (PMID 22207575); TG(16:1(9Z)/16:0/24:1(15Z)) (PMID 22207575); TG(16:1(9Z)/16:0/18:2(9Z,12Z)) (PMID 22207575); TG(16:1(9Z)/16:0/18:3(6Z,9Z,12Z)) (PMID 22207575); TG(16:1(9Z)/16:0/20:2n6) (PMID 22207575); TG(16:1(9Z)/16:0/20:3n6) (PMID 22207575); TG(16:1(9Z)/16:0/20:4(5Z,8Z,11Z,14Z)) (PMID 22207575); TG(16:1(9Z)/16:0/22:2(13Z,16Z)) (PMID 22207575); TG(16:1(9Z)/16:0/22:4(7Z,10Z,13Z,16Z)) (PMID 22207575); TG(16:1(9Z)/16:0/22:5(4Z,7Z,10Z,13Z,16Z)) (PMID 22207575); TG(16:1(9Z)/16:0/18:4(6Z,9Z,12Z,15Z)) (PMID 22207575); TG(16:1(9Z)/16:0/20:4(8Z,11Z,14Z,17Z)) (PMID 22207575); TG(16:1(9Z)/16:0/20:5(5Z,8Z,11Z,14Z,17Z)) (PMID 22207575); TG(16:1(9Z)/16:0/22:5(7Z,10Z,13Z,16Z,19Z)) (PMID 22207575); TG(16:1(9Z)/16:0/22:6(4Z,7Z,10Z,13Z,16Z,19Z)) (PMID 22207575); TG(16:1(9Z)/16:0/O-18:0) (PMID 22207575); TG(16:1(9Z)/18:0/16:1(9Z)) (PMID 22207575); TG(16:1(9Z)/18:0/20:3(5Z,8Z,11Z)) (PMID 22207575); TG(16:1(9Z)/18:0/22:1(13Z)) (PMID 22207575); TG(16:1(9Z)/18:0/24:1(15Z)) (PMID 22207575); TG(16:1(9Z)/18:0/18:3(6Z,9Z,12Z)) (PMID 22207575); TG(16:1(9Z)/18:0/20:2n6) (PMID 22207575); TG(16:1(9Z)/18:0/20:3n6) (PMID 22207575); TG(16:1(9Z)/18:0/22:2(13Z,16Z)) (PMID 22207575); TG(16:1(9Z)/18:0/22:4(7Z,10Z,13Z,16Z)) (PMID 22207575); TG(16:1(9Z)/18:0/22:5(4Z,7Z,10Z,13Z,16Z)) (PMID 22207575); TG(16:1(9Z)/18:0/18:3(9Z,12Z,15Z)) (PMID 22207575); TG(16:1(9Z)/18:0/18:4(6Z,9Z,12Z,15Z)) (PMID 22207575); TG(16:1(9Z)/18:0/20:4(8Z,11Z,14Z,17Z)) (PMID 22207575); TG(16:1(9Z)/18:0/20:5(5Z,8Z,11Z,14Z,17Z)) (PMID 22207575); TG(16:1(9Z)/18:0/22:5(7Z,10Z,13Z,16Z,19Z)) (PMID 22207575); TG(16:1(9Z)/18:0/22:6(4Z,7Z,10Z,13Z,16Z,19Z)) (PMID 22207575); TG(16:1(9Z)/18:0/O-18:0) (PMID 22207575); TG(16:1(9Z)/20:0/16:1(9Z)) (PMID 22207575); TG(16:1(9Z)/20:0/18:1(11Z)) (PMID 22207575); TG(16:1(9Z)/20:0/18:1(9Z)) (PMID 22207575); TG(16:1(9Z)/20:0/20:3(5Z,8Z,11Z)) (PMID 22207575); TG(16:1(9Z)/20:0/22:1(13Z)) (PMID 22207575); TG(16:1(9Z)/20:0/24:1(15Z)) (PMID 22207575); TG(16:1(9Z)/20:0/18:2(9Z,12Z)) (PMID 22207575); TG(16:1(9Z)/20:0/18:3(6Z,9Z,12Z)) (PMID 22207575); TG(16:1(9Z)/20:0/20:2n6) (PMID 22207575); TG(16:1(9Z)/20:0/20:3n6) (PMID 22207575); TG(16:1(9Z)/20:0/22:2(13Z,16Z)) (PMID 22207575); TG(16:1(9Z)/20:0/22:4(7Z,10Z,13Z,16Z)) (PMID 22207575); TG(16:1(9Z)/20:0/22:5(4Z,7Z,10Z,13Z,16Z)) (PMID 22207575); TG(16:1(9Z)/20:0/18:3(9Z,12Z,15Z)) (PMID 22207575); TG(16:1(9Z)/20:0/18:4(6Z,9Z,12Z,15Z)) (PMID 22207575); TG(16:1(9Z)/20:0/20:4(8Z,11Z,14Z,17Z)) (PMID 22207575); TG(16:1(9Z)/20:0/20:5(5Z,8Z,11Z,14Z,17Z)) (PMID 22207575); TG(16:1(9Z)/20:0/22:5(7Z,10Z,13Z,16Z,19Z)) (PMID 22207575); TG(16:1(9Z)/20:0/22:6(4Z,7Z,10Z,13Z,16Z,19Z)) (PMID 22207575); TG(16:1(9Z)/20:0/O-18:0) (PMID 22207575); TG(16:1(9Z)/22:0/16:1(9Z)) (PMID 22207575); TG(16:1(9Z)/22:0/18:1(11Z)) (PMID 22207575); TG(16:1(9Z)/22:0/18:1(9Z)) (PMID 22207575); TG(16:1(9Z)/22:0/20:1(11Z)) (PMID 22207575); TG(16:1(9Z)/22:0/20:3(5Z,8Z,11Z)) (PMID 22207575); TG(16:1(9Z)/22:0/22:1(13Z)) (PMID 22207575); TG(16:1(9Z)/22:0/24:1(15Z)) (PMID 22207575); TG(16:1(9Z)/22:0/18:2(9Z,12Z)) (PMID 22207575); TG(16:1(9Z)/22:0/18:3(6Z,9Z,12Z)) (PMID 22207575); TG(16:1(9Z)/22:0/20:2n6) (PMID 22207575); TG(16:1(9Z)/22:0/20:3n6) (PMID 22207575); TG(16:1(9Z)/22:0/20:4(5Z,8Z,11Z,14Z)) (PMID 22207575); TG(16:1(9Z)/22:0/22:2(13Z,16Z)) (PMID 22207575); TG(16:1(9Z)/22:0/22:4(7Z,10Z,13Z,16Z)) (PMID 22207575); TG(16:1(9Z)/22:0/22:5(4Z,7Z,10Z,13Z,16Z)) (PMID 22207575); TG(16:1(9Z)/22:0/18:3(9Z,12Z,15Z)) (PMID 22207575); TG(16:1(9Z)/22:0/18:4(6Z,9Z,12Z,15Z)) (PMID 22207575); TG(16:1(9Z)/22:0/20:4(8Z,11Z,14Z,17Z)) (PMID 22207575); TG(16:1(9Z)/22:0/20:5(5Z,8Z,11Z,14Z,17Z)) (PMID 22207575); TG(16:1(9Z)/22:0/22:5(7Z,10Z,13Z,16Z,19Z)) (PMID 22207575); TG(16:1(9Z)/22:0/22:6(4Z,7Z,10Z,13Z,16Z,19Z)) (PMID 22207575); TG(16:1(9Z)/22:0/O-18:0) (PMID 22207575); TG(16:1(9Z)/24:0/16:1(9Z)) (PMID 22207575); TG(16:1(9Z)/24:0/18:1(11Z)) (PMID 22207575); TG(16:1(9Z)/24:0/18:1(9Z)) (PMID 22207575); TG(16:1(9Z)/24:0/20:1(11Z)) (PMID 22207575); TG(16:1(9Z)/24:0/20:3(5Z,8Z,11Z)) (PMID 22207575); TG(16:1(9Z)/24:0/22:1(13Z)) (PMID 22207575); TG(16:1(9Z)/24:0/24:1(15Z)) (PMID 22207575); TG(16:1(9Z)/24:0/18:2(9Z,12Z)) (PMID 22207575); TG(16:1(9Z)/24:0/18:3(6Z,9Z,12Z)) (PMID 22207575); TG(16:1(9Z)/24:0/20:2n6) (PMID 22207575); TG(16:1(9Z)/24:0/20:3n6) (PMID 22207575); TG(16:1(9Z)/24:0/20:4(5Z,8Z,11Z,14Z)) (PMID 22207575); TG(16:1(9Z)/24:0/22:2(13Z,16Z)) (PMID 22207575); TG(16:1(9Z)/24:0/22:4(7Z,10Z,13Z,16Z)) (PMID 22207575); TG(16:1(9Z)/24:0/22:5(4Z,7Z,10Z,13Z,16Z)) (PMID 22207575); TG(16:1(9Z)/24:0/18:3(9Z,12Z,15Z)) (PMID 22207575); TG(16:1(9Z)/24:0/18:4(6Z,9Z,12Z,15Z)) (PMID 22207575); TG(16:1(9Z)/24:0/20:4(8Z,11Z,14Z,17Z)) (PMID 22207575); TG(16:1(9Z)/24:0/20:5(5Z,8Z,11Z,14Z,17Z)) (PMID 22207575); TG(16:1(9Z)/24:0/22:5(7Z,10Z,13Z,16Z,19Z)) (PMID 22207575); TG(16:1(9Z)/24:0/22:6(4Z,7Z,10Z,13Z,16Z,19Z)) (PMID 22207575); TG(16:1(9Z)/24:0/O-18:0) (PMID 22207575); TG(16:1(9Z)/14:1(9Z)/16:1(9Z)) (PMID 22207575); TG(16:1(9Z)/14:1(9Z)/18:1(11Z)) (PMID 22207575); TG(16:1(9Z)/14:1(9Z)/18:1(9Z)) (PMID 22207575); TG(16:1(9Z)/14:1(9Z)/20:1(11Z)) (PMID 22207575); TG(16:1(9Z)/14:1(9Z)/20:3(5Z,8Z,11Z)) (PMID 22207575); TG(16:1(9Z)/14:1(9Z)/22:1(13Z)) (PMID 22207575); TG(16:1(9Z)/14:1(9Z)/24:1(15Z)) (PMID 22207575); TG(16:1(9Z)/14:1(9Z)/18:2(9Z,12Z)) (PMID 22207575); TG(16:1(9Z)/14:1(9Z)/18:3(6Z,9Z,12Z)) (PMID 22207575); TG(16:1(9Z)/14:1(9Z)/20:2n6) (PMID 22207575); TG(16:1(9Z)/14:1(9Z)/20:3n6) (PMID 22207575); TG(16:1(9Z)/14:1(9Z)/20:4(5Z,8Z,11Z,14Z)) (PMID 22207575); TG(16:1(9Z)/14:1(9Z)/22:2(13Z,16Z)) (PMID 22207575); TG(16:1(9Z)/14:1(9Z)/22:4(7Z,10Z,13Z,16Z)) (PMID 22207575); TG(16:1(9Z)/14:1(9Z)/22:5(4Z,7Z,10Z,13Z,16Z)) (PMID 22207575); TG(16:1(9Z)/14:1(9Z)/18:3(9Z,12Z,15Z)) (PMID 22207575); TG(16:1(9Z)/14:1(9Z)/18:4(6Z,9Z,12Z,15Z)) (PMID 22207575); TG(16:1(9Z)/14:1(9Z)/20:4(8Z,11Z,14Z,17Z)) (PMID 22207575); TG(16:1(9Z)/14:1(9Z)/20:5(5Z,8Z,11Z,14Z,17Z)) (PMID 22207575); TG(16:1(9Z)/14:1(9Z)/22:5(7Z,10Z,13Z,16Z,19Z)) (PMID 22207575); TG(16:1(9Z)/14:1(9Z)/22:6(4Z,7Z,10Z,13Z,16Z,19Z)) (PMID 22207575); TG(16:1(9Z)/14:1(9Z)/O-18:0) (PMID 22207575); TG(16:1(9Z)/16:1(9Z)/18:1(11Z)) (PMID 22207575); TG(16:1(9Z)/16:1(9Z)/20:3(5Z,8Z,11Z)) (PMID 22207575); TG(16:1(9Z)/16:1(9Z)/22:1(13Z)) (PMID 22207575); TG(16:1(9Z)/16:1(9Z)/24:1(15Z)) (PMID 22207575); TG(16:1(9Z)/16:1(9Z)/18:3(6Z,9Z,12Z)) (PMID 22207575); TG(16:1(9Z)/16:1(9Z)/20:2n6) (PMID 22207575); TG(16:1(9Z)/16:1(9Z)/20:3n6) (PMID 22207575); TG(16:1(9Z)/16:1(9Z)/22:2(13Z,16Z)) (PMID 22207575); TG(16:1(9Z)/16:1(9Z)/22:4(7Z,10Z,13Z,16Z)) (PMID 22207575); TG(16:1(9Z)/16:1(9Z)/22:5(4Z,7Z,10Z,13Z,16Z)) (PMID 22207575); TG(16:1(9Z)/16:1(9Z)/18:3(9Z,12Z,15Z)) (PMID 22207575); TG(16:1(9Z)/16:1(9Z)/18:4(6Z,9Z,12Z,15Z)) (PMID 22207575); TG(16:1(9Z)/16:1(9Z)/20:4(8Z,11Z,14Z,17Z)) (PMID 22207575); TG(16:1(9Z)/16:1(9Z)/20:5(5Z,8Z,11Z,14Z,17Z)) (PMID 22207575)